Pathway: Metabolic pathways - Aquisphaera giovannonii (part 5 of 8)
KEGG pathway agv01100
Organism: Aquisphaera giovannonii (Prokaryotes > Bacteria > Planctomycetota > Aquisphaera)
The steps and any description are KEGG's general ones. This genome's genes are matched to them by orthology.

Acylglycerol degradation (module M00098, partly present):
3) 1-Acylglycerol <=> Glycerol. Reaction R01351. No gene is listed for this step.

Catechol ortho-cleavage, catechol => 3-oxoadipate (module M00568, partly present):
1) Catechol <=> cis,cis-Muconate. Reaction R00817. No gene is listed for this step.
2) cis,cis-Muconate <=> (S)-5-Oxo-2,5-dihydrofuran-2-acetate (R06989, EC 5.5.1.1). Catalysed by muconate cycloisomerase: catB (OJF2_05990).
3) (S)-5-Oxo-2,5-dihydrofuran-2-acetate <=> 2-Oxo-2,3-dihydrofuran-5-acetate. Reaction R06990. No gene is listed for this step.
4) 2-Oxo-2,3-dihydrofuran-5-acetate <=> 3-Oxoadipate. 2-Oxo-2,3-dihydrofuran-5-acetate + H2O <=> 3-Oxoadipate (R02991, EC 3.1.1.24). Catalysed by 3-oxoadipate enol-lactonase: bpoC (OJF2_65020).

Phosphatidylethanolamine (PE) biosynthesis, PA => PS => PE (module M00093, partly present):
1) Phosphatidate <=> CDP-diacylglycerol. CTP + Phosphatidate <=> Diphosphate + CDP-diacylglycerol (R01799, EC 2.7.7.41). Catalysed by phosphatidate cytidylyltransferase: cdsA (OJF2_19630).
2) CDP-diacylglycerol <=> Phosphatidylserine. Reaction R01800. No gene is listed for this step.
3) Phosphatidylserine <=> Phosphatidylethanolamine. Phosphatidylserine <=> Phosphatidylethanolamine + CO2 (R02055, EC 4.1.1.65). Catalysed by phosphatidylserine decarboxylase: OJF2_12020.

Glycogen degradation, glycogen => glucose-6P (module M00855, partly present):
1) Starch <=> D-Glucose 1-phosphate. Starch + Orthophosphate <=> Amylose + D-Glucose 1-phosphate (R02111, EC 2.4.1.1). Catalysed by glycogen phosphorylase: malP (OJF2_13790), glgP (OJF2_58380); 4-alpha-glucanotransferase: malQ (OJF2_65010); 4-alpha-glucanotransferase: amyA (OJF2_68300).
2) D-Glucose 1-phosphate <=> D-Glucose 6-phosphate (R08639, EC 5.4.2.2). Catalysed by phosphoglucomutase: pgcA (OJF2_54110).

GDP-DDmanHep biosynthesis, sedoheptulose-7P => GDP-DDmanHep (module M01028, partly present):
1) Sedoheptulose 7-phosphate <=> D-glycero-alpha-D-manno-Heptose 7-phosphate (R09769, EC 5.3.1.28). Catalysed by D-sedoheptulose 7-phosphate isomerase: gmhA1.
2) D-glycero-alpha-D-manno-Heptose 7-phosphate <=> D-glycero-alpha-D-manno-Heptose 1,7-bisphosphate. Reaction R09770. No gene is listed for this step.
3) D-glycero-alpha-D-manno-Heptose 1,7-bisphosphate <=> D-glycero-alpha-D-manno-Heptose 1-phosphate. D-glycero-alpha-D-manno-Heptose 1,7-bisphosphate + H2O <=> D-glycero-alpha-D-manno-Heptose 1-phosphate + Orthophosphate (R09771, EC 3.1.3.83). Catalysed by D-glycero-D-manno-heptose 1,7-bisphosphate phosphatase: gmhB.
4) D-glycero-alpha-D-manno-Heptose 1-phosphate <=> GDP-D-glycero-alpha-D-manno-heptose. Reaction R09772. No gene is listed for this step.

Further reactions:
3-Oxohexanoyl-CoA <=> Butanoyl-CoA + Acetyl-CoA. Acetyl-CoA + Butanoyl-CoA <=> CoA + 3-Oxohexanoyl-CoA (R01177, EC 2.3.1.9). Catalysed by acetyl-CoA C-acetyltransferase: thlA (OJF2_37010).
Acetoacetyl-CoA <=> Acetyl-CoA. 2 Acetyl-CoA <=> CoA + Acetoacetyl-CoA (R00238, EC 2.3.1.9). Catalysed by acetyl-CoA C-acetyltransferase: thlA.
3-Oxopropanoate <=> 3-Hydroxypropanoate. 3-Hydroxypropanoate + NADP+ <=> 3-Oxopropanoate + NADPH + H+ (R09289, EC 1.1.1.-). Catalysed by 3-hydroxypropanoate dehydrogenase: rutE (OJF2_42400).
7,9,12-Octaketide intermediate 3 <=> Octaketide bicyclic intermediate. 7,9,12-Octaketide intermediate 3 <=> Octaketide bicyclic intermediate + H2O (R09305, EC 4.-.-.-). Catalysed by cyclase: cphA_3 (OJF2_76200).
(R)-3-Hydroxybutanoyl-CoA <=> Crotonoyl-CoA. (R)-3-Hydroxybutanoyl-CoA <=> Crotonoyl-CoA + H2O (R03027, EC 4.2.1.55). Catalysed by 3-hydroxybutyryl-CoA dehydratase: paaZ (OJF2_54360).
(2S)-Ethylmalonyl-CoA <=> (2R)-Ethylmalonyl-CoA (R09979, EC 5.1.99.1). Catalysed by methylmalonyl-CoA/ethylmalonyl-CoA epimerase: OJF2_03110.
2-Oxoglutarate <=> L-Glutamate. L-Glutamate + NADP+ + H2O <=> 2-Oxoglutarate + Ammonia + NADPH + H+ (R00248, EC 1.4.1.13, 1.4.1.3). Catalysed by glutamate dehydrogenase (NAD(P)+): gdhA (OJF2_61520); glutamate synthase (NADPH) small chain: gltB_2 (OJF2_06040), gltB_4 (OJF2_25580), gltD (OJF2_60510).
D-Erythrose 4-phosphate + Glycerone phosphate <=> Sedoheptulose 1,7-bisphosphate. Sedoheptulose 1,7-bisphosphate <=> Glycerone phosphate + D-Erythrose 4-phosphate (R01829, EC 4.1.2.13). Catalysed by fructose-bisphosphate aldolase, class II: fba; fructose-bisphosphate aldolase, class I: fbaB.
5'-Methylthioadenosine <=> 5-Methylthio-D-ribose. 5'-Methylthioadenosine + H2O <=> Adenine + 5-Methylthio-D-ribose (R01401, EC 3.2.2.9). Catalysed by adenosylhomocysteine nucleosidase: mtnN (OJF2_48400).
5-Methylthio-D-ribose <=> S-Methyl-5-thio-D-ribose 1-phosphate. ATP + 5-Methylthio-D-ribose <=> ADP + S-Methyl-5-thio-D-ribose 1-phosphate (R04143, EC 2.7.1.100). Catalysed by 5-methylthioribose kinase: OJF2_44590.
5'-Methylthioadenosine <=> S-Methyl-5-thio-D-ribose 1-phosphate. 5'-Methylthioadenosine + Orthophosphate <=> Adenine + S-Methyl-5-thio-D-ribose 1-phosphate (R01402, EC 2.4.2.28). Catalysed by 5'-methylthioadenosine phosphorylase: mtnP (OJF2_08710).
S-Methyl-5-thio-D-ribose 1-phosphate <=> S-Methyl-5-thio-D-ribulose 1-phosphate (R04420, EC 5.3.1.23). Catalysed by methylthioribose-1-phosphate isomerase: mtnA (OJF2_47260).
Cobyrinate <=> Cob(II)yrinate a,c diamide. Cobyrinate + 2 L-Glutamine + 2 ATP + 2 H2O <=> Cob(II)yrinate a,c diamide + 2 L-Glutamate + 2 ADP + 2 Orthophosphate (R05815, EC 6.3.5.11). Catalysed by cobyrinic acid a,c-diamide synthase: cobB_2 (OJF2_46600).
trans-Anhydromevalonate 5-phosphate <=> Isopentenyl phosphate. trans-Anhydromevalonate 5-phosphate <=> Isopentenyl phosphate + CO2 (R12895, EC 4.1.1.126). Catalysed by flavin prenyltransferase: ubiX (OJF2_55100).
Dolichyl phosphate D-mannose + [Protein]-L-serine <=> (Man)1 (Ser/Thr)1. Dolichyl phosphate D-mannose + [Protein]-L-serine <=> Dolichyl phosphate + G13027 (R07620, EC 2.4.1.109). Catalysed by dolichyl-phosphate-mannose-protein mannosyltransferase: OJF2_12700.
5-Oxopentanoate <=> Glutarate. 5-Oxopentanoate + NAD+ + H2O <=> Glutarate + NADH + H+ (R02401, EC 1.2.1.20). Catalysed by succinate-semialdehyde dehydrogenase / glutarate-semialdehyde dehydrogenase: gabD.
(1R,6R)-6-Hydroxy-2-succinylcyclohexa-2,4-diene-1-carboxylate <=> 2-Succinylbenzoate. 2-Succinylbenzoate + H2O <=> (1R,6R)-6-Hydroxy-2-succinylcyclohexa-2,4-diene-1-carboxylate (R04031, EC 4.2.1.113). Catalysed by o-succinylbenzoate synthase: menC_1 (OJF2_21470), menC_2 (OJF2_23270).
L-2-Aminoadipate <=> 2-Oxoadipate. L-2-Aminoadipate + 2-Oxoglutarate <=> 2-Oxoadipate + L-Glutamate (R01939, EC 2.6.1.39). Catalysed by 2-aminoadipate transaminase: lysN (OJF2_22110).
Hydrogenobyrinate <=> Hydrogenobyrinate a,c diamide. Hydrogenobyrinate + 2 L-Glutamine + 2 ATP + 2 H2O <=> Hydrogenobyrinate a,c diamide + 2 Orthophosphate + 2 L-Glutamate + 2 ADP (R05224, EC 6.3.5.9). Catalysed by cobyrinic acid a,c-diamide synthase: cobB_2.
Hydroxypyruvate <=> D-Glycerate. D-Glycerate + NAD+ <=> Hydroxypyruvate + NADH + H+ (R01388, EC 1.1.1.29). Catalysed by glycerate dehydrogenase: hprA (OJF2_67920).
D-Glycerate <=> 2-Phospho-D-glycerate. D-Glycerate + ATP <=> 2-Phospho-D-glycerate + ADP (R08572, EC 2.7.1.165). Catalysed by glycerate 2-kinase: garK (OJF2_55850).
2-Phosphoglycolate <=> Glycolate. 2-Phosphoglycolate + H2O <=> Glycolate + Orthophosphate (R01334, EC 3.1.3.18). Catalysed by phosphoglycolate phosphatase: gph_3 (OJF2_72120).
Glycolate + Oxygen <=> Glyoxylate + Hydrogen peroxide (R00475, EC 1.1.3.15). Catalysed by glycolate dehydrogenase FAD-linked subunit: OJF2_52730; glycolate dehydrogenase FAD-binding subunit: OJF2_52750; glycolate dehydrogenase iron-sulfur subunit: lutA_2 (OJF2_52760).
Glyoxylate + L-Glutamate <=> 2-Oxoglutarate + Glycine. Glycine + 2-Oxoglutarate <=> Glyoxylate + L-Glutamate (R00372, EC 2.6.1.-). Catalysed by 2-aminoadipate transaminase: lysN.
Glyoxylate <=> Glycine. L-Alanine + Glyoxylate <=> Pyruvate + Glycine (R00369, EC 2.6.1.-). Catalysed by 2-aminoadipate transaminase: lysN.
L-Proline <=> L-Prolyl-[pcp]. L-Proline + Peptidyl-carrier protein + ATP <=> L-Prolyl-[pcp] + AMP + Diphosphate (R06746, EC 6.2.1.53). Catalysed by L-proline---[L-prolyl-carrier protein] ligase: srfAA (OJF2_63240).
L-Prolyl-[pcp] <=> Pyrrole-2-carbonyl-[pcp]. L-Prolyl-[pcp] + 2 Electron-transferring flavoprotein <=> Pyrrole-2-carbonyl-[pcp] + 2 Reduced electron-transferring flavoprotein (R06747, EC 1.3.8.14). Catalysed by L-prolyl-PCP dehydrogenase: acdA_2 (OJF2_60380).
Uridine <=> alpha-D-Ribose 1-phosphate. Uridine + Orthophosphate <=> Uracil + alpha-D-Ribose 1-phosphate (R01876, EC 2.4.2.2). Catalysed by pyrimidine-nucleoside phosphorylase: pdp (OJF2_53030).
D-Ribulose 1-phosphate <=> Glycerone phosphate. D-Ribulose 1-phosphate <=> Glycerone phosphate + Glycolaldehyde (R12696, EC 4.1.2.17). Catalysed by L-fuculose-phosphate aldolase: mtnB (OJF2_51990).
Demethylmenaquinol <=> Menaquinol. Demethylmenaquinol + S-Adenosyl-L-methionine <=> Menaquinol + S-Adenosyl-L-homocysteine (R09736, EC 2.1.1.163). Catalysed by demethylmenaquinone methyltransferase / 2-methoxy-6-polyprenyl-1,4-benzoquinol methylase: ubiE_7 (OJF2_56460).
4-Hydroxybenzoate + all-trans-Polyprenyl diphosphate <=> 4-Hydroxy-3-polyprenylbenzoate. all-trans-Polyprenyl diphosphate + 4-Hydroxybenzoate <=> 4-Hydroxy-3-polyprenylbenzoate + Diphosphate (R05000, EC 2.5.1.39). Catalysed by 4-hydroxybenzoate polyprenyltransferase: ubiA (OJF2_56490).
4-Hydroxy-3-polyprenylbenzoate <=> 2-Polyprenylphenol. 2-Polyprenylphenol + CO2 <=> 4-Hydroxy-3-polyprenylbenzoate (R04985, EC 4.1.1.98). Catalysed by 4-hydroxy-3-polyprenylbenzoate decarboxylase: OJF2_60540; flavin prenyltransferase: ubiX.
2-Methoxy-6-all-trans-polyprenyl-1,4-benzoquinol <=> 5-Methoxy-2-methyl-3-(all-trans-polyprenyl)benzene-1,4-diol. S-Adenosyl-L-methionine + 2-Methoxy-6-all-trans-polyprenyl-1,4-benzoquinol <=> S-Adenosyl-L-homocysteine + 5-Methoxy-2-methyl-3-(all-trans-polyprenyl)benzene-1,4-diol (R09737, EC 2.1.1.201). Catalysed by demethylmenaquinone methyltransferase / 2-methoxy-6-polyprenyl-1,4-benzoquinol methylase: ubiE_7.
N-Succinyl-2-L-amino-6-oxoheptanedioate <=> N-Succinyl-LL-2,6-diaminoheptanedioate. N-Succinyl-LL-2,6-diaminoheptanedioate + 2-Oxoglutarate <=> N-Succinyl-2-L-amino-6-oxoheptanedioate + L-Glutamate (R04475, EC 2.6.1.17). Catalysed by acetylornithine/N-succinyldiaminopimelate aminotransferase: argD.
Cob(II)yrinate a,c diamide <=> Adenosyl cobyrinate a,c diamide. 2 ATP + 2 Cob(II)yrinate a,c diamide + [Reduced NADPH---hemoprotein reductase] <=> 2 Triphosphate + 2 Adenosyl cobyrinate a,c diamide + [Oxidized NADPH---hemoprotein reductase] (R12184, EC 2.5.1.17). Catalysed by cob(I)alamin adenosyltransferase: yvqK (OJF2_61360).
trans-Cinnamate <=> cis-3-(3-Carboxyethenyl)-3,5-cyclohexadiene-1,2-diol. trans-Cinnamate + Oxygen + NADH + H+ <=> cis-3-(3-Carboxyethenyl)-3,5-cyclohexadiene-1,2-diol + NAD+ (R06783, EC 1.14.12.19). Catalysed by 3-phenylpropionate/trans-cinnamate dioxygenase ferredoxin component: ndoA (OJF2_45800).
4-Methylbenzyl alcohol <=> p-Tolualdehyde. 4-Methylbenzyl alcohol + NAD+ <=> p-Tolualdehyde + NADH + H+ (R05282, EC 1.1.1.90). Catalysed by aryl-alcohol dehydrogenase: xylB (OJF2_71420).
2-Methylbenzyl alcohol <=> 2-Methylbenzaldehyde. 2-Methylbenzyl alcohol + NAD+ <=> 2-Methylbenzaldehyde + NADH + H+ (R05348, EC 1.1.1.90). Catalysed by aryl-alcohol dehydrogenase: xylB.
3-Methylbenzyl alcohol <=> 3-Methylbenzaldehyde. 3-Methylbenzyl alcohol + NAD+ <=> 3-Methylbenzaldehyde + NADH + H+ (R05347, EC 1.1.1.90). Catalysed by aryl-alcohol dehydrogenase: xylB.
(GlcA)2 (GlcN)1 (GlcNAc)1 (S)3 <=> (GlcA)2 (GlcN)1 (GlcNAc)1 (S)2. G13036 + H2O <=> G13037 + Sulfate (R07814, EC 3.10.1.1). Catalysed by N-sulfoglucosamine sulfohydrolase: OJF2_43630.
(GlcA)2 (GlcN)1 (GlcNAc)1 (S)2 <=> (GlcA)2 (GlcNAc)2 (S)2. Acetyl-CoA + G13037 <=> CoA + G13038 (R07815, EC 2.3.1.78). Catalysed by heparan-alpha-glucosaminide N-acetyltransferase: OJF2_31010, OJF2_72330.
Glycine <=> Iminoglycine. Glycine + Oxygen <=> Iminoglycine + Hydrogen peroxide (R07463, EC 1.4.3.19). Catalysed by glycine oxidase: hcnC (OJF2_13640).
L-Leucine <=> 4-Methyl-2-oxopentanoate. L-Leucine + 2-Oxoglutarate <=> 4-Methyl-2-oxopentanoate + L-Glutamate (R01090, EC 2.6.1.42). Catalysed by branched-chain amino acid aminotransferase: ilvE_1, ilvE_2.
3-Methylcrotonyl-CoA <=> 3-Methylglutaconyl-CoA. ATP + 3-Methylcrotonyl-CoA + HCO3- <=> ADP + Orthophosphate + 3-Methylglutaconyl-CoA (R04138, EC 6.4.1.4). Catalysed by 3-methylcrotonyl-CoA carboxylase beta subunit: OJF2_40790.
3-Methylglutaconyl-CoA <=> (S)-3-Hydroxy-3-methylglutaryl-CoA. (S)-3-Hydroxy-3-methylglutaryl-CoA <=> 3-Methylglutaconyl-CoA + H2O (R02085, EC 4.2.1.18). Catalysed by methylglutaconyl-CoA hydratase: paaF (OJF2_15620), echA8 (OJF2_40820).
Oxaloacetate <=> L-Aspartate. L-Aspartate + 2-Oxoglutarate <=> Oxaloacetate + L-Glutamate (R00355, EC 2.6.1.1). Catalysed by aspartate aminotransferase: OJF2_55470.
CO2 <=> Formylmethanofuran. Formylmethanofuran + 2 Oxidized ferredoxin + H2O <=> Methanofuran + 2 Reduced ferredoxin + CO2 + 2 H+ (R03015, EC 1.2.7.12). Catalysed by formylmethanofuran dehydrogenase subunit A: fhcA (OJF2_59250); formylmethanofuran dehydrogenase subunit B: fhcB (OJF2_59240); formylmethanofuran dehydrogenase subunit C: fhcC (OJF2_59270).
Formylmethanofuran <=> 5-Formyl-5,6,7,8-tetrahydromethanopterin. Formylmethanofuran + 5,6,7,8-Tetrahydromethanopterin <=> Methanofuran + 5-Formyl-5,6,7,8-tetrahydromethanopterin (R03390, EC 2.3.1.101). Catalysed by formylmethanofuran--tetrahydromethanopterin N-formyltransferase: fhcD (OJF2_59260).
5-Formyl-5,6,7,8-tetrahydromethanopterin <=> 5,10-Methenyltetrahydromethanopterin. 5,10-Methenyltetrahydromethanopterin + H2O <=> 5-Formyl-5,6,7,8-tetrahydromethanopterin + H+ (R03464, EC 3.5.4.27). Catalysed by methenyltetrahydromethanopterin cyclohydrolase: mch (OJF2_59280).
Indoleglycerol phosphate <=> Indole. Indoleglycerol phosphate <=> Indole + D-Glyceraldehyde 3-phosphate (R02340, EC 4.2.1.20). Catalysed by tryptophan synthase alpha chain: trpA; tryptophan synthase beta chain: trpB.
Hydroxylamine <=> Nitrite. Hydroxylamine + H2O + 4 Ferricytochrome c <=> Nitrite + 4 Ferrocytochrome c + 5 H+ (R10164, EC 1.7.2.6). Catalysed by hydroxylamine dehydrogenase: hao1 (OJF2_56510).
Nitric oxide <=> Nitrous oxide. 2 Nitric oxide + 2 Ferrocytochrome c + 2 H+ <=> Nitrous oxide + 2 Ferricytochrome c + H2O (R00294, EC 1.7.2.5). Catalysed by nitric oxide reductase subunit B: norB (OJF2_27890).
Acetate <=> Acetyl-CoA. ATP + Acetate + CoA <=> AMP + Diphosphate + Acetyl-CoA (R00235, EC 6.2.1.1). Catalysed by acetyl-CoA synthetase: acsA_2 (OJF2_59010).
5,10-Methylenetetrahydrofolate <=> 5-Methyltetrahydrofolate. 5-Methyltetrahydrofolate + NAD+ <=> 5,10-Methylenetetrahydrofolate + NADH + H+ (R07168, EC 1.5.1.54). Catalysed by methylenetetrahydrofolate reductase (NADH): metF (OJF2_66170).
3-Amino-2-oxopropyl phosphate <=> Pyridoxine phosphate. 3-Amino-2-oxopropyl phosphate + 1-Deoxy-D-xylulose 5-phosphate <=> Pyridoxine phosphate + Orthophosphate + 2 H2O (R05838, EC 2.6.99.2). Catalysed by pyridoxine 5-phosphate synthase: pdxJ (OJF2_65640).
Pyridoxine phosphate <=> Pyridoxal phosphate. Pyridoxine phosphate + Oxygen <=> Hydrogen peroxide + Pyridoxal phosphate (R00278, EC 1.4.3.5). Catalysed by pyridoxamine 5'-phosphate oxidase: pdxH (OJF2_20980), OJF2_29070.
L-4-Hydroxyphenylglycine + L-Arginine + L-Serine <=> Nocardicin G. 5 ATP + 3 L-4-Hydroxyphenylglycine + L-Arginine + L-Serine + H2O <=> 5 AMP + 5 Diphosphate + Nocardicin G + L-4-Hydroxyphenylglycyl-L-arginine (R10880). Catalysed by MbtH protein: OJF2_32750.
2-Dehydro-3-deoxy-6-phospho-D-gluconate <=> D-Glyceraldehyde 3-phosphate + Pyruvate (R05605, EC 4.1.2.14). Catalysed by 2-dehydro-3-deoxyphosphogluconate aldolase / (4S)-4-hydroxy-2-oxoglutarate aldolase: kdgA (OJF2_08190).
Thiamin monophosphate <=> Thiamine. Thiamin monophosphate + H2O <=> Thiamine + Orthophosphate (R02135, EC 3.1.3.1, 3.1.3.100). Catalysed by alkaline phosphatase: phoA; ribosome biogenesis GTPase / thiamine phosphate phosphatase: rsgA (OJF2_27720).
L-Tryptophan <=> Tryptamine. L-Tryptophan <=> Tryptamine + CO2 (R00685, EC 4.1.1.105, 4.1.1.28). Catalysed by aromatic-L-amino-acid/L-tryptophan decarboxylase: ddc.
2-trans,6-trans-Farnesal <=> Farnesoic acid. 2-trans,6-trans-Farnesal + NAD+ + H2O <=> Farnesoic acid + NADH + H+ (R08146, EC 1.2.1.3). Catalysed by aldehyde dehydrogenase (NAD+): betB.
Pimeloyl-[acyl-carrier protein] <=> 8-Amino-7-oxononanoate. Pimeloyl-[acyl-carrier protein] + L-Alanine <=> 8-Amino-7-oxononanoate + Acyl-carrier protein + CO2 (R10124, EC 2.3.1.47). Catalysed by 8-amino-7-oxononanoate synthase: bioF (OJF2_47360).
Pimeloyl-CoA <=> 8-Amino-7-oxononanoate. Pimeloyl-CoA + L-Alanine <=> 8-Amino-7-oxononanoate + CoA + CO2 (R03210, EC 2.3.1.47). Catalysed by 8-amino-7-oxononanoate synthase: bioF.
L-Threonine <=> 2-Oxobutanoate. L-Threonine <=> 2-Oxobutanoate + Ammonia (R00996, EC 4.3.1.19). Catalysed by threonine dehydratase: tdcB, ilvA.
S-Adenosyl-L-homocysteine <=> S-Ribosyl-L-homocysteine. S-Adenosyl-L-homocysteine + H2O <=> S-Ribosyl-L-homocysteine + Adenine (R00194, EC 3.2.2.9). Catalysed by adenosylhomocysteine nucleosidase: mtnN.
7,8-Dihydroneopterin 3'-triphosphate <=> 6-Pyruvoyltetrahydropterin. 7,8-Dihydroneopterin 3'-triphosphate <=> 6-Pyruvoyltetrahydropterin + Triphosphate (R04286, EC 4.2.3.12). Catalysed by 6-pyruvoyltetrahydropterin/6-carboxytetrahydropterin synthase: queD, OJF2_59310.
(2R)-O-Phospho-3-sulfolactate <=> (2R)-3-Sulfolactate. (2R)-O-Phospho-3-sulfolactate + H2O <=> (2R)-3-Sulfolactate + Orthophosphate (R05789, EC 3.1.3.71). Catalysed by 2-phosphosulfolactate phosphatase: comB (OJF2_30810).
(2R)-3-Sulfolactate <=> 3-Sulfopyruvate. (2R)-3-Sulfolactate + NAD+ <=> 3-Sulfopyruvate + NADH + H+ (R07136, EC 1.1.1.37). Catalysed by malate dehydrogenase: mdh.
D-Glucuronate <=> D-Fructuronate (R01482, EC 5.3.1.12). Catalysed by glucuronate isomerase: uxaC (OJF2_48900).
L-Tyrosine <=> 3-(4-Hydroxyphenyl)pyruvate. L-Tyrosine + 2-Oxoglutarate <=> 3-(4-Hydroxyphenyl)pyruvate + L-Glutamate (R00734, EC 2.6.1.1, 2.6.1.9). Catalysed by aspartate aminotransferase: OJF2_55470; histidinol-phosphate aminotransferase: hisC2, hisC.
3-Oxopropanoate <=> Acetyl-CoA. 3-Oxopropanoate + CoA + NAD+ <=> Acetyl-CoA + CO2 + NADH + H+ (R00705, EC 1.2.1.18, 1.2.1.27). Catalysed by malonate-semialdehyde dehydrogenase (acetylating) / methylmalonate-semialdehyde dehydrogenase: iolA_1 (OJF2_03360), iolA_2 (OJF2_43070).
3-Oxopropanoate <=> Acetyl-CoA. 3-Oxopropanoate + CoA + NADP+ <=> Acetyl-CoA + CO2 + NADPH + H+ (R00706, EC 1.2.1.18). Catalysed by malonate-semialdehyde dehydrogenase (acetylating) / methylmalonate-semialdehyde dehydrogenase: iolA_1, iolA_2.
O-Phospho-L-homoserine <=> L-Threonine. O-Phospho-L-homoserine + H2O <=> L-Threonine + Orthophosphate (R01466, EC 4.2.3.1). Catalysed by threonine synthase: thrC_1 (OJF2_24620), thrC_2 (OJF2_25840), thrC_3 (OJF2_60040).
L-Xylulose 5-phosphate <=> L-Ribulose 5-phosphate. L-Ribulose 5-phosphate <=> L-Xylulose 5-phosphate (R03244, EC 5.1.3.22). Catalysed by L-ribulose-5-phosphate 3-epimerase: OJF2_18750, asbF_2 (OJF2_68350), ulaE_3 (OJF2_69250).
D-Galacturonate <=> D-Tagaturonate (R01983, EC 5.3.1.12). Catalysed by glucuronate isomerase: uxaC.
3-Aminopropanal <=> beta-Alanine. 3-Aminopropanal + NAD+ + H2O <=> beta-Alanine + NADH + H+ (R00904, EC 1.2.1.3). Catalysed by aldehyde dehydrogenase (NAD+): betB.
D-Glucose 1-phosphate <=> CDP-glucose. CTP + D-Glucose 1-phosphate <=> Diphosphate + CDP-glucose (R00956, EC 2.7.7.33). Catalysed by glucose-1-phosphate cytidylyltransferase: rfbF (OJF2_78390).
L-Glutamate + L-Cysteine <=> gamma-L-Glutamyl-L-cysteine. ATP + L-Glutamate + L-Cysteine <=> ADP + Orthophosphate + gamma-L-Glutamyl-L-cysteine (R00894, EC 6.3.2.2). Catalysed by glutamate---cysteine ligase / carboxylate-amine ligase: ybdK_1 (OJF2_59440), ybdK_2 (OJF2_75690), ybdK_3 (OJF2_76310).
L-Histidine <=> Hercynine. L-Histidine + 3 S-Adenosyl-L-methionine + H+ <=> Hercynine + 3 S-Adenosyl-L-homocysteine (R01169, EC 2.1.1.44). Catalysed by L-histidine Nalpha-methyltransferase: egtD (OJF2_66990).
UDP-N-acetyl-alpha-D-glucosamine <=> UDP-N-acetyl-2-amino-2-deoxy-D-glucuronate. UDP-N-acetyl-alpha-D-glucosamine + 2 NAD+ + H2O <=> UDP-N-acetyl-2-amino-2-deoxy-D-glucuronate + 2 NADH + 2 H+ (R00421, EC 1.1.1.136). Catalysed by UDP-N-acetyl-D-glucosamine dehydrogenase: wbpA_2 (OJF2_39890), wbpA_4 (OJF2_64280).
UDP-N-acetyl-2-amino-2-deoxy-D-glucuronate <=> UDP-2-acetamido-2-deoxy-alpha-D-ribo-hex-3-uluronate. UDP-N-acetyl-2-amino-2-deoxy-D-glucuronate + NAD+ <=> UDP-2-acetamido-2-deoxy-alpha-D-ribo-hex-3-uluronate + NADH + H+ (R10140, EC 1.1.1.335). Catalysed by UDP-N-acetyl-2-amino-2-deoxyglucuronate dehydrogenase: gfo_7 (OJF2_28930).
Decaprenol phosphate + UDP-N-acetyl-D-glucosamine <=> GlcNAc-pyrophosphoryldecaprenol. UDP-N-acetyl-D-glucosamine + Decaprenol phosphate <=> UMP + GlcNAc-pyrophosphoryldecaprenol (R12075, EC 2.7.8.35). Catalysed by UDP-GlcNAc:undecaprenyl-phosphate/decaprenyl-phosphate GlcNAc-1-phosphate transferase: OJF2_01600, OJF2_12840.
GlcNAc-pyrophosphoryldecaprenol + dTDP-L-rhamnose <=> Rhamnosyl-N-acetyl-glucosaminyl-decaprenyl diphosphate. dTDP-L-rhamnose + GlcNAc-pyrophosphoryldecaprenol <=> dTDP + Rhamnosyl-N-acetyl-glucosaminyl-decaprenyl diphosphate (R12077, EC 2.4.1.289). Catalysed by N-acetylglucosaminyl-diphospho-decaprenol L-rhamnosyltransferase: wbbL_3 (OJF2_62640).
N-Acetyl-alpha-D-galactosamine 1-phosphate <=> UDP-N-acetyl-D-galactosamine. UTP + N-Acetyl-alpha-D-galactosamine 1-phosphate <=> Diphosphate + UDP-N-acetyl-D-galactosamine (R10183, EC 2.7.7.83). Catalysed by UDP-N-acetylglucosamine/UDP-N-acetylgalactosamine diphosphorylase: OJF2_11900.
1D-myo-Inositol 3-phosphate <=> myo-Inositol. 1D-myo-Inositol 3-phosphate + H2O <=> myo-Inositol + Orthophosphate (R01187, EC 3.1.3.25). Catalysed by myo-inositol-1(or 4)-monophosphatase: suhB_2 (OJF2_44640).
L-Arginine <=> Agmatine. L-Arginine <=> Agmatine + CO2 (R00566, EC 4.1.1.19). Catalysed by arginine decarboxylase: OJF2_56930.
5-Hydroxy-L-tryptophan <=> Serotonin. 5-Hydroxy-L-tryptophan <=> Serotonin + CO2 (R02701, EC 4.1.1.28). Catalysed by aromatic-L-amino-acid/L-tryptophan decarboxylase: ddc.
3,4-Dihydroxy-L-phenylalanine <=> Dopamine. 3,4-Dihydroxy-L-phenylalanine <=> Dopamine + CO2 (R02080, EC 4.1.1.28). Catalysed by aromatic-L-amino-acid/L-tryptophan decarboxylase: ddc.
1-Acyl-sn-glycerol 3-phosphate <=> Phosphatidate. Phosphatidate + CoA <=> 1-Acyl-sn-glycerol 3-phosphate + Acyl-CoA (R02241, EC 2.3.1.51). Catalysed by 1-acyl-sn-glycerol-3-phosphate acyltransferase: plsC_1 (OJF2_22190), plsC_2 (OJF2_23200).
(S)-1-Pyrroline-5-carboxylate <=> L-Proline. L-Proline + NAD+ <=> (S)-1-Pyrroline-5-carboxylate + NADH + H+ (R01248, EC 1.5.1.2). Catalysed by pyrroline-5-carboxylate reductase: proC.
N(alpha)-Acetyl-L-2,4-diaminobutyrate <=> L-2,4-Diaminobutanoate. N(alpha)-Acetyl-L-2,4-diaminobutyrate + H2O <=> L-2,4-Diaminobutanoate + Acetate (R09801, EC 3.5.1.125). Catalysed by N2-acetyl-L-2,4-diaminobutanoate deacetylase: OJF2_70140.
4-Amino-5-hydroxymethyl-2-methylpyrimidine diphosphate + 4-Methyl-5-(2-phosphooxyethyl)thiazole <=> Thiamin monophosphate. 4-Amino-5-hydroxymethyl-2-methylpyrimidine diphosphate + 4-Methyl-5-(2-phosphooxyethyl)thiazole <=> Diphosphate + Thiamin monophosphate (R03223, EC 2.5.1.3). Catalysed by thiamine-phosphate pyrophosphorylase: thiE.
1,6-Anhydro-N-acetyl-beta-muramate <=> N-Acetylmuramic acid 6-phosphate. ATP + 1,6-Anhydro-N-acetyl-beta-muramate + H2O <=> ADP + N-Acetylmuramic acid 6-phosphate (R12755, EC 2.7.1.170). Catalysed by anhydro-N-acetylmuramic acid kinase: anmK (OJF2_66750).
3-Phospho-D-glycerate <=> 3-Phosphonooxypyruvate. 3-Phospho-D-glycerate + NAD+ <=> 3-Phosphonooxypyruvate + NADH + H+ (R01513, EC 1.1.1.95). Catalysed by D-3-phosphoglycerate dehydrogenase / 2-oxoglutarate reductase: serA_2 (OJF2_49740), serA_4 (OJF2_56600).
Chorismate <=> Prephenate (R01715, EC 5.4.99.5). Catalysed by chorismate mutase / prephenate dehydratase: pheA (OJF2_69410).
Prephenate <=> Phenylpyruvate. Prephenate <=> Phenylpyruvate + H2O + CO2 (R01373, EC 4.2.1.51). Catalysed by chorismate mutase / prephenate dehydratase: pheA.
Phenylpyruvate <=> L-Phenylalanine. L-Phenylalanine + 2-Oxoglutarate <=> Phenylpyruvate + L-Glutamate (R00694, EC 2.6.1.1, 2.6.1.9). Catalysed by aspartate aminotransferase: OJF2_55470; histidinol-phosphate aminotransferase: hisC2, hisC.
alpha-D-Glucose 6-phosphate <=> D-Glucose 1-phosphate. D-Glucose 1-phosphate <=> alpha-D-Glucose 6-phosphate (R00959, EC 5.4.2.2). Catalysed by phosphoglucomutase: pgcA.
Benzyl alcohol <=> Benzaldehyde. Benzyl alcohol + NAD+ <=> Benzaldehyde + NADH + H+ (R01763, EC 1.1.1.90). Catalysed by aryl-alcohol dehydrogenase: xylB.
Fe-coproporphyrin III <=> Heme. Fe-coproporphyrin III + 2 S-Adenosyl-L-methionine <=> Heme + 2 CO2 + 2 5'-Deoxyadenosine + 2 L-Methionine (R12002, EC 1.3.98.6). Catalysed by AdoMet-dependent heme synthase: albA_1 (OJF2_18310).
L-Arogenate <=> L-Phenylalanine. L-Arogenate <=> L-Phenylalanine + H2O + CO2 (R00691, EC 4.2.1.51). Catalysed by chorismate mutase / prephenate dehydratase: pheA.
myo-Inositol <=> D-Glucuronate. myo-Inositol + Oxygen <=> D-Glucuronate + H2O (R01184, EC 1.13.99.1). Catalysed by inositol oxygenase: OJF2_75790.
N-Acylsphingosine <=> Glucosylceramide. UDP-glucose + N-Acylsphingosine <=> UDP + Glucosylceramide (R01497, EC 2.4.1.80). Catalysed by ceramide glucosyltransferase: OJF2_63850.
GDP-4-dehydro-6-deoxy-D-mannose <=> GDP-L-fucose. GDP-L-fucose + NADP+ <=> GDP-4-dehydro-6-deoxy-D-mannose + NADPH + H+ (R05692, EC 1.1.1.271). Catalysed by GDP-L-fucose synthase: fcl (OJF2_20340).
UDP-alpha-D-galactose <=> UDP-alpha-D-galactofuranose (R00505, EC 5.4.99.9). Catalysed by UDP-galactopyranose mutase: tuaH_2 (OJF2_40660).
Ubiquinone + NADH + H+ => Ubiquinol + NAD+. Ubiquinone + NADH + H+ + 4 H+ <=> Ubiquinol + NAD+ + 4 H+ (R11945, EC 7.1.1.2). Catalysed by NADH-quinone oxidoreductase subunit A: ndhC_1 (OJF2_19220), ndhC_2 (OJF2_22470); NADH-quinone oxidoreductase subunit B: nuoB (OJF2_22480); NADH-quinone oxidoreductase subunit C: nqo5 (OJF2_22490); NADH-quinone oxidoreductase subunit D: nqo4_2 (OJF2_22500); NADH-quinone oxidoreductase subunit E: nqo2 (OJF2_22510); NADH-quinone oxidoreductase subunit F: nuoF (OJF2_22520); NADH-quinone oxidoreductase subunit G: nqo3 (OJF2_22530); NADH-quinone oxidoreductase subunit H: nqo8_1 (OJF2_19230), nqo8_2 (OJF2_22540); NADH-quinone oxidoreductase subunit I: nuoI_1 (OJF2_19190), nuoI_2 (OJF2_22550); NADH-quinone oxidoreductase subunit J: nuoJ_1 (OJF2_19240), nuoJ_2 (OJF2_22560); NADH-quinone oxidoreductase subunit K: nuoK_1 (OJF2_19250), nuoK_2 (OJF2_22570); NADH-quinone oxidoreductase subunit L: nuoL_2 (OJF2_22580), nuoL_3 (OJF2_24770); NADH-quinone oxidoreductase subunit M: ndhD1_1 (OJF2_13810), nuoM (OJF2_22590), ndhD1_2 (OJF2_24760); NADH-quinone oxidoreductase subunit N: nuoN_1 (OJF2_19260), nuoN_2 (OJF2_22600); bidirectional [NiFe] hydrogenase diaphorase subunit: hndA (OJF2_55670); bidirectional [NiFe] hydrogenase diaphorase subunit: hndC (OJF2_55680); bidirectional [NiFe] hydrogenase diaphorase subunit: hoxU (OJF2_55690); NADH-quinone oxidoreductase subunit C/D: nqo4_1 (OJF2_19180).
D-Ribose 5-phosphate <=> 5-Phospho-alpha-D-ribose 1-diphosphate. ATP + D-Ribose 5-phosphate <=> AMP + 5-Phospho-alpha-D-ribose 1-diphosphate (R01049, EC 2.7.6.1). Catalysed by ribose-phosphate pyrophosphokinase: prs (OJF2_58330).
2-Oxoadipate <=> Glutaryl-CoA. 2-Oxoadipate + CoA + NAD+ <=> Glutaryl-CoA + CO2 + NADH + H+ (R01933, EC 1.2.1.-). Catalysed by dihydrolipoyl dehydrogenase: lpd3_1, lpd3_2; 2-oxoglutarate dehydrogenase E2 component (dihydrolipoamide succinyltransferase): sucB.
Malonyl-[acyl-carrier protein] + Hexadecanoyl-[acp] <=> 3-Oxostearoyl-[acp]. Hexadecanoyl-[acp] + Malonyl-[acyl-carrier protein] <=> 3-Oxostearoyl-[acp] + Acyl-carrier protein + CO2 (R07762, EC 2.3.1.179). Catalysed by 3-oxoacyl-[acyl-carrier-protein] synthase II: fabF_1, fabF_2, fabF_3, fabF_4, fabF_5, fabF_6, fabF_7, fabF_8.
